bin_7_unicycler (gzampieri/coco_paper): Tyrosine, Tryptophan, and Phenylalanine Metabolism
Organism: an organism or community that the file does not name
5 reactions and 5 genes.
The model file names no subsystems; reactions are grouped by the subsystem or pathway that their identifiers have in BiGG, VMH, KEGG or MetaCyc, so a group may be only a fragment of its pathway.

1. Phenylalanine transaminase, EC 2.6.1.9
   2-Oxoglutarate + L-Phenylalanine ⇌ L-Glutamate + Phenylpyruvate  (cytosol)
   Genes: bin_7_unicycler__1_39

2. Tyrosine transaminase, EC 2.6.1.1, 2.6.1.5, 2.6.1.57
   2-Oxoglutarate + L-Tyrosine ⇌ 3-(4-Hydroxyphenyl)pyruvate + L-Glutamate  (cytosol)
   Genes: bin_7_unicycler__1_39

3. Indolepyruvate ferredoxin oxidoreductase (hydroxyphenylpyvurate)
   3-(4-Hydroxyphenyl)pyruvate + CoA + Ferredoxin (oxidized form 4:2) ⇌ CO2 + H+ + 4 Hydroxyphenylacetyl CoA C29H42N7O18P3S + Ferredoxin (reduced form 4:2)  (cytosol)
   Genes: bin_7_unicycler__2_190 and bin_7_unicycler__2_191 and bin_7_unicycler__2_192

4. Indolepyruvate ferredoxin oxidoreductase (phenylpyvurate)
   CoA + Phenylpyruvate + Ferredoxin (oxidized form 4:2) ⇌ CO2 + H+ + Phenylacetyl-CoA + Ferredoxin (reduced form 4:2)  (cytosol)
   Genes: bin_7_unicycler__2_190 and bin_7_unicycler__2_191 and bin_7_unicycler__2_192

5. Tryptophanase (L-tryptophan), EC 4.1.99.1
   H2O + L-Tryptophan ⇌ Indole + Ammonium + Pyruvate  (cytosol)
   Genes: bin_7_unicycler__11_5

Genes: bin_7_unicycler__2_190, bin_7_unicycler__2_191, bin_7_unicycler__2_192, bin_7_unicycler__1_39, bin_7_unicycler__11_5